Proline Synthesis in Escherichia coli K-12
Subsystem of Escherichia_coli_K12_SEED_model (yw595/SEED), a genome-scale metabolic model of Escherichia coli K-12. It holds 5 reactions and 4 genes.

1. ATP:L-glutamate 5-phosphotransferase, EC 2.7.2.11
   ATP + L-Glutamate + H+ <-> ADP + L-Glutamyl 5-phosphate  (cytosol)
   Genes: peg.237

2. L-Glutamate-5-semialdehyde:NADP+ 5-oxidoreductase (phosphorylationg), EC 1.2.1.41
   NADPH + L-Glutamyl 5-phosphate -> NADP + Phosphate + L-Glutamate5-semialdehyde  (cytosol)
   Genes: peg.238

3. L-Proline:NAD+ 5-oxidoreductase, EC 1.5.1.2
   NAD + L-Proline <-> NADH + H+ + 1-Pyrroline-5-carboxylate  (cytosol)
   Genes: peg.383

4. L-Proline:NADP+ 5-oxidoreductase, EC 1.5.1.2
   NADP + L-Proline <-> NADPH + H+ + 1-Pyrroline-5-carboxylate  (cytosol)
   Genes: peg.383

5. L-Glutamate:NADP+ oxidoreductase (deaminating), EC 1.4.1.4
   H2O + NADP + L-Glutamate <-> NADPH + NH3 + 2-Oxoglutarate + H+  (cytosol)
   Genes: peg.1744